D-Alanine metabolism in an organism or community that the file does not name
Subsystem of 1313.39228 (emmamglass/PATHGENN), a genome-scale metabolic model of an organism or community that the file does not name. It holds 3 reactions and 5 genes.
The model file names no subsystems; reactions are grouped by the subsystem or pathway that their identifiers have in BiGG, VMH, KEGG or MetaCyc, so a group may be only a fragment of its pathway.
Gene identifiers with a prefix, such as ckp:ckrop_1741, appear to be sequence matches in KEGG and can belong to other species.

1. ALAR (rxn38030_c), EC 5.1.1.1
   L-Alanine ⇌ D-Alanine  (cytosol)
   Genes: ckp:ckrop_1741 or spng:HMPREF1038_01678

2. ALAALAr (rxn38070_c), EC 6.3.2.4
   ATP + 2 D-Alanine → ADP + Phosphate + H+ + Ala-Ala  (cytosol)
   Genes: stv:V470_02585

3. D-Alanine:poly(ribitol phosphate) ligase (AMP-forming) (rxn06227_c), EC 6.1.1.13
   (Ribitol phosphate)n + ATP + D-Alanine ⇌ O-D-Alanyl-poly(ribitol phosphate) + PPi + AMP + H+  (cytosol)
   Genes: spn:SP_2174 or snp:SPAP_2227